PlantCoreMetabolism v2.0.0 (cropsinsilico/tissue-specific-FBA-models): isoleucinebiosynthesisIV
Organism: an organism or community that the file does not name
5 reactions.

1. ACETOOHBUTSYN-RXN:Acetolactate synthase (ACETOOHBUTSYN_RXN_p), EC 2.2.1.6
   2-OXOBUTANOATE + Pyruvate + H+ → CARBON-DIOXIDE + 2-ACETO-2-HYDROXY-BUTYRATE  (plastid)

2. ACETOOHBUTREDUCTOISOM-RXN:Ketol-acid reductoisomerase (ACETOOHBUTREDUCTOISOM_RXN_p), EC 1.1.1.86
   NADPH + 2-ACETO-2-HYDROXY-BUTYRATE + H+ → 1-KETO-2-METHYLVALERATE + NADP  (plastid)

3. DIHYDROXYMETVALDEHYDRAT-RXN:Dihydroxy-acid dehydratase (DIHYDROXYMETVALDEHYDRAT_RXN_p), EC 4.2.1.9
   1-KETO-2-METHYLVALERATE → H2O + 2-KETO-3-METHYL-VALERATE  (plastid)

4. BRANCHED-CHAINAMINOTRANSFERILEU-RXN:Branched-chain amino acid aminotransferase (BRANCHED_CHAINAMINOTRANSFERILEU_RXN_p), EC 2.6.1.42
   2-KETOGLUTARATE + L-Isoleucine ⇌ L-Glutamate + 2-KETO-3-METHYL-VALERATE  (plastid)

5. BRANCHED-CHAINAMINOTRANSFERILEU-RXN:Branched-chain amino acid aminotransferase (BRANCHED_CHAINAMINOTRANSFERILEU_RXN_m), EC 2.6.1.42
   L-Isoleucine + 2-KETOGLUTARATE ⇌ L-Glutamate + 2-KETO-3-METHYL-VALERATE  (mitochondrion)